One subsystem of Path2Models BMID000000142307, a genome-scale metabolic model of Bacillus licheniformis (strain DSM 13 / ATCC 14580): 1 reaction and 3 genes.
The model assigns no subsystems; reactions are grouped by the KEGG pathway of their KEGG reaction, so a group may be only a fragment of its pathway. Arrows are two-way because the pipeline did not curate directions.

1. R04257, EC 1.14.-.-
   piceatannol <=> trans-resveratrol  (intracellular)
   Genes: BLi00706 or BLi02822 or BLi03567

Genes: BLi00706, BLi02822, BLi03567

Subsystem: Stilbenoid, diarylheptanoid and gingerol biosynthesis